Arginine and Proline Metabolism in Paenibacillus graminis
Subsystem of Paenibacillus_graminis_C4D1M (opencobra/cobratoolbox), a genome-scale metabolic model of Paenibacillus graminis. It holds 37 reactions and 61 genes.

1. 5-deoxyadenosine nuclosidase
   Water + 5-Deoxyadenosine → 5-deoxyribose + Adenine  (cytosol)

2. acetylornithine transaminase, EC 2.6.1.11
   2-Oxoglutarate + N(2)-acetyl-L-ornithine ⇌ L-glutamate(1-) + 2-acetamido-5-oxopentanoate  (cytosol)
   Genes: g.1267.peg.2577

3. glutamate 5-kinase, EC 2.7.2.11
   L-glutamate(1-) + ATP → ADP + L-Glutamate 5-phosphate  (cytosol)
   Genes: g.1267.peg.4498

4. Glutamate-5-semialdehyde dehydrogenase, reversible
   proton + Nicotinamide adenine dinucleotide phosphate - reduced + L-Glutamate 5-phosphate ⇌ Nicotinamide adenine dinucleotide phosphate + hydrogenphosphate + L-Glutamate 5-semialdehyde  (cytosol)
   Genes: g.1267.peg.4021

5. ornithine transacetylase, EC 2.3.1.35
   L-glutamate(1-) + N(2)-acetyl-L-ornithine ⇌ N-acetyl-L-glutamate(2-) + Ornithine  (cytosol)
   Genes: g.1267.peg.4207

6. acetylglutamate kinase, EC 2.7.2.8
   ATP + N-acetyl-L-glutamate(2-) → ADP + N-acetyl-L-gamma-glutamyl phosphate(3-)  (cytosol)
   Genes: g.1267.peg.3413 or g.1267.peg.3413

7. putative succinylornthine synthesis (hypothetical reaction)
   Ornithine + Succinate → Water + N2-Succinyl-L-ornithine  (cytosol)

8. Succinylornithine transaminase, EC 2.6.1.81
   2-Oxoglutarate + N2-Succinyl-L-ornithine → L-glutamate(1-) + N2-Succinyl-L-glutamate 5-semialdehyde  (cytosol)
   Genes: g.1267.peg.4491

9. Succinylglutamic semialdehyde dehydrogenase, EC 1.2.1.71
   Water + Nicotinamide adenine dinucleotide + N2-Succinyl-L-glutamate 5-semialdehyde → 2 proton + Nicotinamide adenine dinucleotide - reduced + N2-Succinyl-L-glutamate  (cytosol)
   Genes: g.1267.peg.4898

10. Succinylglutamate desuccinylase, EC 3.5.1.96
   Water + N2-Succinyl-L-glutamate → L-glutamate(1-) + Succinate  (cytosol)
   Genes: g.1267.peg.4166 or g.1267.peg.4166

11. N-succinyl-L-ornithine transcarbamylase
   Carbamoyl phosphate + N2-Succinyl-L-ornithine → hydrogenphosphate + N-succinyl-L-citrulline  (cytosol)

12. N-succinyl-L-citrulline desuccinylase (spontaneous)
   Water + N-succinyl-L-citrulline → proton + L-citrulline + Succinate  (cytosol)

13. ornithine cyclodeaminase, EC 4.3.1.12
   Ornithine → Ammonium + L-proline  (cytosol)
   Genes: g.1267.peg.2682 or g.1267.peg.3948

14. L-ProlineNADP+ 5-oxidoreductase
   Nicotinamide adenine dinucleotide phosphate + L-proline ⇌ 2 proton + Nicotinamide adenine dinucleotide phosphate - reduced + 1-Pyrroline-5-carboxylate  (cytosol)
   Genes: g.1267.peg.237

15. L-Proline,2-oxoglutarate:oxygen oxidoreductase (4-hydroxylating)
   2-Oxoglutarate + O2 + L-proline → carbon dioxide + trans-4-hydroxy-L-proline + Succinate  (cytosol)
   Genes: g.1267.peg.3425

16. trans-4-Hydroxy-L-proline 2-epimerase
   trans-4-hydroxy-L-proline ⇌ cis-4-Hydroxy-D-proline  (cytosol)
   Genes: g.1267.peg.5012 or (g.1267.peg.2396 or g.1267.peg.473)

17. cis-4-Hydroxy-D-proline:oxygen oxidoreductase (deaminating)
   O2 + cis-4-Hydroxy-D-proline → proton + 1-Pyrroline-4-hydroxy-2-carboxylate + Hydrogen peroxide  (cytosol)
   Genes: g.1267.peg.5928

18. 1-Pyrroline-4-hydroxy-2-carboxylate aminohydrolase (decyclizing)
   Water + proton + 1-Pyrroline-4-hydroxy-2-carboxylate ⇌ Ammonium + 2,5-Dioxopentanoate  (cytosol)
   Genes: g.1267.peg.5165 or g.1267.peg.2401

19. Proline dehydrogenase (trans-4-Hydroxy-L-proline)
   trans-4-hydroxy-L-proline + Flavin adenine dinucleotide oxidized ⇌ proton + Flavin adenine dinucleotide reduced + L-1-Pyrroline-3-hydroxy-5-carboxylate  (cytosol)
   Genes: g.1267.peg.3443

20. L-ProlineNAD+ 5-oxidoreductase, EC 1.5.1.2, 1.5.99.8
   Nicotinamide adenine dinucleotide + L-proline → 2 proton + Nicotinamide adenine dinucleotide - reduced + 1-Pyrroline-5-carboxylate  (cytosol)
   Genes: g.1267.peg.237

21. Proline dehydrogenase, EC 1.5.-.-, 1.5.99.8
   Flavin adenine dinucleotide oxidized + L-proline → proton + Flavin adenine dinucleotide reduced + 1-Pyrroline-5-carboxylate  (cytosol)
   Genes: g.1267.peg.3443

22. proline racemase
   L-proline ⇌ D-proline  (cytosol)
   Genes: g.1267.peg.5012

23. allophanate hydrolase, EC 3.5.1.54
   Water + 3 proton + Allophanate → 2 Ammonium + 2 carbon dioxide  (cytosol)
   Genes: g.1267.peg.3698 or (g.1267.peg.5947 and g.1267.peg.5771)

24. Arginine deiminase
   Water + L-argininium(1+) → Ammonium + L-citrulline  (cytosol)
   Genes: g.1267.peg.3576 or g.1267.peg.3576

25. arginine decarboxylase, EC 4.1.1.19
   proton + L-argininium(1+) → carbon dioxide + agmatinium(2+)  (cytosol)
   Genes: g.1267.peg.1247

26. Carbamate kinase, EC 2.7.2.2
   Ammonium + ATP + carbon dioxide ⇌ 2 proton + ADP + Carbamoyl phosphate  (cytosol)
   Genes: g.1267.peg.3800 or g.1267.peg.3772

27. N-acetylornithine carbamoyltransferase
   Carbamoyl phosphate + N(2)-acetyl-L-ornithine → hydrogenphosphate + N-Acetyl-L-citrulline  (cytosol)
   Genes: g.1267.peg.4177 or g.1267.peg.4478 or g.1267.peg.4080

28. L-erythro-4-Hydroxyglutamate:2-oxoglutarate aminotransferase, EC 2.6.1.23
   2-Oxoglutarate + erythro-4-hydroxy-L-glutamate(1-) → L-glutamate(1-) + 4-hydroxy-2-oxoglutarate(2-)  (cytosol)
   Genes: g.1267.peg.6119 or g.1267.peg.3142 or g.1267.peg.6087 or g.1267.peg.2742 or g.1267.peg.33 or g.1267.peg.2571 or g.1267.peg.1716 or g.1267.peg.2552 or g.1267.peg.2449 or g.1267.peg.3664 or g.1267.peg.1659 or g.1267.peg.5866 or g.1267.peg.4384 or g.1267.peg.2435 or g.1267.peg.6008 or g.1267.peg.2253 or g.1267.peg.1482

29. 2-dehydro-3-deoxy-phosphogluconate aldolase, EC 4.1.3.16, 4.1.3.42
   4-hydroxy-2-oxoglutarate(2-) ⇌ pyruvate + glyoxylate  (cytosol)
   Genes: (g.1267.peg.4622 and g.1267.peg.4622) or g.1267.peg.4622

30. gamma-glutamyl-gamma aminobutyric acid dehydrogenase, EC 1.2.1.-
   Water + Nicotinamide adenine dinucleotide phosphate + gamma-glutamyl-gamma-butyraldehyde ⇌ 2 proton + Nicotinamide adenine dinucleotide phosphate - reduced + gamma-glutamyl-gamma aminobutyric acid  (cytosol)
   Genes: g.1267.peg.951

31. Gamma-glutamyl-gamma aminobutyric acid dehydrogenase, NAD
   Water + Nicotinamide adenine dinucleotide + gamma-glutamyl-gamma-butyraldehyde ⇌ 2 proton + Nicotinamide adenine dinucleotide - reduced + gamma-glutamyl-gamma aminobutyric acid  (cytosol)
   Genes: g.1267.peg.951

32. Glutathionylspermidine amidase, EC 3.5.1.-, 3.5.1.78
   Water + Glutathionylspermidine → Reduced glutathione + Spermidine  (cytosol)
   Genes: g.1267.peg.99

33. methylthioadenosine nucleosidase, EC 3.2.2.16, 3.2.2.9
   Water + 5-Methylthioadenosine → Adenine + 5-Methylthio-D-ribose  (cytosol)
   Genes: g.1267.peg.5471 and g.1267.peg.5471

34. 5-methylthioribose kinase, EC 2.7.1.100
   ATP + 5-Methylthio-D-ribose → proton + ADP + 5-Methylthio-5-deoxy-D-ribose 1-phosphate  (cytosol)
   Genes: g.1267.peg.2281

35. 5-methylthioribose-1-phosphate isomerase, EC 5.3.1.23
   5-Methylthio-5-deoxy-D-ribose 1-phosphate ⇌ 5-Methylthio-5-deoxy-D-ribulose 1-phosphate  (cytosol)
   Genes: g.1267.peg.2836

36. Succinylarginine dihydrolase, EC 3.5.3.23
   2 Water + 2 proton + N2-Succinyl-L-arginine → 2 Ammonium + carbon dioxide + N2-Succinyl-L-ornithine  (cytosol)
   Genes: g.1267.peg.4808 or g.1267.peg.3576

37. urease, EC 3.5.1.5
   Water + 2 proton + Urea → 2 Ammonium + carbon dioxide  (cytosol)
   Genes: (g.1267.peg.1664 and g.1267.peg.1461 and g.1267.peg.1475) or (g.1267.peg.1651 and g.1267.peg.1774 and g.1267.peg.1936 and g.1267.peg.1719) or g.1267.peg.5452